One subsystem of blankName (JBiaggi/GECKO), a genome-scale metabolic model of Yarrowia lipolytica CLIB122: 3 reactions and 12 genes.

1. formaldehyde dehydrogenase
   NAD + formaldehyde + glutathione ⇌ H+_p+1 + NADH + S-formylglutathione  (cytoplasm)
   Genes: YALI0F09603g

2. S-formylglutathione hydralase
   H2O + S-formylglutathione ⇌ H+_p+1 + formate + glutathione  (cytoplasm)
   Genes: YALI0C20405g

3. formate dehydrogenase
   formate + NAD → CO2 + NADH  (cytoplasm)
   Genes: YALI0A12353g or YALI0B19976g or YALI0B22506g or YALI0C08074g or YALI0C14344g or YALI0E14256g or YALI0E15840g or YALI0F13937g or YALI0F15983g or YALI0F28765g

Subsystem: Methane metabolism